A KEGG organism pathway
Organism: Campylobacter jejuni subsp. jejuni 00-6200 (Prokaryotes > Bacteria > Campylobacterota > Campylobacter)
Derived from the reference map by orthology, which does not show that the pathway is active here.

Reaction sequence 1
1. 3-Phospho-D-glycerate => 3-Phosphonooxypyruvate. 3-Phospho-D-glycerate + NAD+ <=> 3-Phosphonooxypyruvate + NADH + H+ (R01513, EC 1.1.1.95). Catalysed by D-3-phosphoglycerate dehydrogenase / 2-oxoglutarate reductase: PJ18_04375.
2. 3-Phosphonooxypyruvate => O-Phospho-L-serine. O-Phospho-L-serine + 2-Oxoglutarate <=> 3-Phosphonooxypyruvate + L-Glutamate (R04173, EC 2.6.1.52). Catalysed by phosphoserine aminotransferase: PJ18_01565.
3. O-Phospho-L-serine => L-Serine. O-Phospho-L-serine + H2O <=> L-Serine + Orthophosphate (R00582, EC 3.1.3.3). Catalysed by phosphoserine phosphatase: PJ18_01355.

Reaction sequence 2 (genes listed for only part of it)
1. Formaldehyde => Glycerone. Reaction R01440. No gene is listed for this step.
2. Glycerone => Glycerone phosphate. Reaction R01011. No gene is listed for this step.
3. Glycerone phosphate <=> D-Fructose 1,6-bisphosphate. D-Fructose 1,6-bisphosphate <=> Glycerone phosphate + D-Glyceraldehyde 3-phosphate (R01068, EC 4.1.2.13). Catalysed by fructose-bisphosphate aldolase, class II: PJ18_02985.
4. D-Fructose 1,6-bisphosphate => D-Fructose 6-phosphate. D-Fructose 1,6-bisphosphate + H2O <=> D-Fructose 6-phosphate + Orthophosphate (R00762, EC 3.1.3.11). Catalysed by fructose-1,6-bisphosphatase I: PJ18_04140.

Further reactions
Glycine => L-Serine. 5,10-Methylenetetrahydrofolate + Glycine + H2O <=> Tetrahydrofolate + L-Serine (R00945, EC 2.1.2.1). Catalysed by glycine hydroxymethyltransferase: glyA (PJ18_01955).
2-Phospho-D-glycerate <=> Phosphoenolpyruvate. 2-Phospho-D-glycerate <=> Phosphoenolpyruvate + H2O (R00658, EC 4.2.1.11). Catalysed by enolase 1/2/3: eno (PJ18_08485).
Oxaloacetate => (S)-Malate. (S)-Malate + NAD+ <=> Oxaloacetate + NADH + H+ (R00342, EC 1.1.1.37). Catalysed by malate dehydrogenase: PJ18_02645.
Acetate <=> Acetyl phosphate. ATP + Acetate <=> ADP + Acetyl phosphate (R00315, EC 2.7.2.1). Catalysed by acetate kinase: PJ18_03405.
Acetyl phosphate <=> Acetyl-CoA. Acetyl-CoA + Orthophosphate <=> CoA + Acetyl phosphate (R00230, EC 2.3.1.8). Catalysed by phosphate acetyltransferase: PJ18_03400.
Acetate <=> Acetyl-CoA. ATP + Acetate + CoA <=> AMP + Diphosphate + Acetyl-CoA (R00235, EC 6.2.1.1). Catalysed by acetyl-CoA synthetase: PJ18_07790.
(2R)-3-Sulfolactate => 3-Sulfopyruvate. (2R)-3-Sulfolactate + NAD+ <=> 3-Sulfopyruvate + NADH + H+ (R07136, EC 1.1.1.37). Catalysed by malate dehydrogenase: PJ18_02645.
L-Serine => 5,10-Methylenetetrahydromethanopterin. L-Serine + 5,6,7,8-Tetrahydromethanopterin <=> 5,10-Methylenetetrahydromethanopterin + Glycine + H2O (R09099, EC 2.1.2.1). Catalysed by glycine hydroxymethyltransferase: glyA.
2-Phospho-D-glycerate <=> 3-Phospho-D-glycerate (R01518, EC 5.4.2.12). Catalysed by 2,3-bisphosphoglycerate-independent phosphoglycerate mutase: PJ18_02140.
Formate => CO2. Formate + NAD+ <=> H+ + CO2 + NADH (R00519, EC 1.17.1.9). Catalysed by formate dehydrogenase major subunit: PJ18_07675, PJ18_07680; formate dehydrogenase iron-sulfur subunit: PJ18_07670; formate dehydrogenase subunit gamma: PJ18_07665.
Trimethylamine N-oxide => Trimethylamine. Trimethylamine + 2 Ferricytochrome c + H2O <=> Trimethylamine N-oxide + 2 Ferrocytochrome c + 2 H+ (R02560, EC 1.7.2.3). Catalysed by trimethylamine-N-oxide reductase (cytochrome c): PJ18_01270.

Compounds on the reference map, across all species
CO2; Pyruvate; Acetyl-CoA; Acetate; Oxaloacetate; Glycine; Glyoxylate; Formate; L-Serine; Formaldehyde; Phosphoenolpyruvate; L-Tyrosine; D-Fructose 6-phosphate; Tetrahydrofolate; Glycerone phosphate; D-Glyceraldehyde 3-phosphate; Methanol; 5,10-Methylenetetrahydrofolate; (S)-Malate; Hydroxypyruvate; Glycerone; 3-Phospho-D-glycerate; D-Ribulose 5-phosphate; Methylamine; Acetyl phosphate; D-Xylulose 5-phosphate; CO; D-Glycerate; 2-Oxoadipate; D-Fructose 1,6-bisphosphate; Tyramine; Dimethylamine; Trimethylamine; Sulfoacetaldehyde; 2-Phospho-D-glycerate; Methanofuran; Coenzyme F420; Formylmethanofuran; O-Phospho-L-serine; S-Formylglutathione; N-Methyl-L-glutamate; Reduced coenzyme F420; Trimethylamine N-oxide; 5,6,7,8-Tetrahydromethanopterin; 5-Formyl-5,6,7,8-tetrahydromethanopterin; Methane; 3-Phosphonooxypyruvate; Coenzyme M; 2-(Methylthio)ethanesulfonate; 5,10-Methenyltetrahydromethanopterin; L-Malyl-CoA; 5,10-Methylenetetrahydromethanopterin; 5-Methyl-5,6,7,8-tetrahydromethanopterin; Coenzyme B; 5-Amino-6-(1-D-ribitylamino)uracil; Coenzyme M 7-mercaptoheptanoylthreonine-phosphate heterodisulfide; 3-Sulfopyruvate; D-arabino-Hex-3-ulose 6-phosphate; (2R)-O-Phospho-3-sulfolactate; (2R)-3-Sulfolactate; S-(Hydroxymethyl)glutathione; (R)-(Homo)2-citrate; 2-Oxopimelate; 2-Oxosuberate; 7-Oxoheptanoic acid; 7-Mercaptoheptanoic acid; 7-Mercaptoheptanoylthreonine; (-)-threo-Iso(homo)2-citrate; (R)-(Homo)3-citrate; (-)-threo-Iso(homo)3-citrate; 5-Methyl-H4SPT; Tetrahydrosarcinapterin; Coenzyme F420-3; Coenzyme F420-1; Coenzyme F420-0; 7,8-Didemethyl-8-hydroxy-5-deazariboflavin; (2S)-Lactyl-2-diphospho-5'-guanosine; (2S)-2-Phospholactate; cis-(Homo)2-aconitate; cis-(Homo)3-aconitate; gamma-Glutamyltyramine; (5-Formylfuran-3-yl)methyl phosphate; [5-(Aminomethyl)furan-3-yl]methyl phosphate; [5-(Aminomethyl)furan-3-yl]methyl diphosphate; (4-{4-[2-(gamma-L-Glutamylamino)ethyl]phenoxymethyl}furan-2-yl)methanamine; 5-Amino-5-(4-hydroxybenzyl)-6-(D-ribitylimino)-5,6-dihydrouracil; Dehydro coenzyme F420-0; Enolpyruvoyl-2-diphospho-5'-guanosine

Name of this pathway: Methane metabolism - Campylobacter jejuni subsp. jejuni 00-6200
KEGG pathway cjw00680
Class: Metabolism > Energy metabolism

Methane is metabolized principally by methanotrophs and methanogens in the global carbon cycle. Methanotrophs consume methane as the only source of carbon, while methanogens produce methane as a metabolic byproduct. Methylotrophs, which are microorganisms that can obtain energy for growth by oxidizing one-carbon compounds, such as methanol and methane, are situated between methanotrophs and methanogens. Methanogens can obtain energy for growth by converting a limited number of substrates to methane under anaerobic conditions. Three types of methanogenic pathways are known: CO2 to methane, methanol to methane, and acetate to methane. Methanogens use 2-mercaptoethanesulfonate (CoM; coenzyme M) as the terminal methyl carrier in methanogenesis and have four enzymes for CoM biosynthesis. Coenzyme B-Coenzyme M heterodisulfide reductase (Hdr), requiring for the final reaction steps of methanogenic pathway, is divided into two types: cytoplasmic HdrABC in most methanogens and membrane-bound HdrED in Methanosarcina species. In methanotrophs and methyltrophs methane is oxidized to form formaldehyde, which is at the diverging point for further oxidation to CO2 for energy source and assimilation for biosynthesis. There are three pathways that convert formaldehyde to C2 or C3 compounds: serine pathway, ribulose monophosphate pathway, and xylulose monophosphate pathway. The first two pathways are found in prokaryotes and the third is found in yeast. As a special case of methylotrophs, various amines can be used as carbon sources in trimethylamine metabolism.

Modules complete in this genome
Serine biosynthesis, glycerate-3P => serine (M00020)

Related pathways
Glycolysis / Gluconeogenesis; Pentose phosphate pathway; Glycine, serine and threonine metabolism; Lysine biosynthesis; Glyoxylate and dicarboxylate metabolism; Other carbon fixation pathways; Riboflavin metabolism; Folate biosynthesis; Nitrogen metabolism; Sulfur metabolism
